One subsystem of AGORA2 Helicobacter pylori GAM260Bi, a genome-scale metabolic model of Helicobacter pylori GAM260Bi, version 2.01: 3 reactions and 3 genes.
Reactions are grouped by the subsystem they have in other AGORA2 strains.

- CMP-N-acetyl-beta-neuraminate(2-) + alpha-N-acetylneuraminosyl-(2->3)-beta-D-galactosyl-(1->4)-beta-D-glucosylceramide(1-) <=> CMP + GD3 + H+ in the cytoplasm. CMP-N-acetylneuraminate:alpha-N-acetylneuraminyl-2,3-beta-D-galactoside alpha-2,8-N-acetylneuraminyltransferase, encoded by HMPREF1417_RS04465.
- alpha-N-Acetylneuraminyl-2,3-beta-D-galactosyl-R + CMP-N-acetyl-beta-neuraminate(2-) <=> alpha-N-Acetylneuraminyl-2,8-alpha-N-acetylneuraminyl-2,3-beta-D- galactosyl-R + CMP + H+ in the cytoplasm. CMP-N-acetylneuraminate:alpha-N-acetylneuraminyl-2,3-beta-D-galactoside alpha-2,8-N-acetylneuraminyltransferase, encoded by HMPREF1417_RS04465.
- D-Galactosyl-1,4-beta-D-glucosyl-R + UDP-D-galactose(2-) <=> D-Galactosyl-1,3-beta-D-galactosyl-1,4-beta-D-glucosyl-R + H+ + UDP in the cytoplasm. UDP-alpha-D-galactose:D-galactosyl-(1->4)-beta-D-glucosyl-R 3-beta-galactosyltransferase, encoded by WP_001939825.1 or HMPREF1417_RS08840.

Subsystem: N-glycan degradation